One subsystem of iEco1345_Sakai (cslavenc/allofbiologyateth), a genome-scale metabolic model of an organism or community that the file does not name: 12 reactions and 25 genes.

1. alanyl aminopeptidase (cys-gly), EC 3.4.11.2
   H2O + Cys-Gly -> L-Cysteine + Glycine  (cytosol)
   Genes: (ECs0264) or (ECs5237) or (ECs3389) or (ECs1015)

2. Cysteine Desulfhydrase, EC 4.1.99.1
   H2O + L-Cysteine -> Hydrogen sulfide + Ammonium + Pyruvate  (cytosol)
   Genes: (ECs4645) or (ECs3892)

3. cysteine synthase
   Hydrogen sulfide + O-Acetyl-L-serine -> Acetate + L-Cysteine + H+  (cytosol)
   Genes: (ECs3292) or (ECs3286)

4. L-cysteine sulfinic acid desulfurase, EC 4.1.1.12
   2 H+ + 3-Sulfino-L-alanine -> L-Alanine + sulfur dioxide  (cytosol)
   Genes: ECs3670

5. 3-mercaptopyruvate sulfurtransferase, EC 2.8.1.2
   Mercaptopyruvate + Hydrogen cyanide -> Thiocyanate + H+ + Pyruvate  (cytosol)
   Genes: (ECs3387) or (ECs2463)

6. Sulfate adenyltransferase
   H2O + Sulfate + GTP + ATP -> Phosphate + Diphosphate + Adenosine 5'-phosphosulfate + GDP  (cytosol)
   Genes: ECs3605 and ECs3606

7. adenylyl-sulfate kinase, EC 2.7.1.25
   ATP + Adenosine 5'-phosphosulfate -> H+ + ADP + 3'-Phosphoadenylyl sulfate  (cytosol)
   Genes: ECs3604

8. phosphoadenylyl-sulfate reductase (thioredoxin), EC 1.8.4.8
   Reduced thioredoxin + 3'-Phosphoadenylyl sulfate -> 2 H+ + Adenosine 3',5'-bisphosphate + Sulfite + Oxidized thioredoxin  (cytosol)
   Genes: (ECs3448 and ECs3617) or (ECs3617 and ECs4714)

9. 3',5'-bisphosphate nucleotidase, EC 3.1.3.7
   H2O + Adenosine 3',5'-bisphosphate -> Phosphate + AMP  (cytosol)
   Genes: NONE

10. sulfite reductase (NADPH2), EC 1.8.2.2
   3 NADPH + 5 H+ + Sulfite -> 3 H2O + 3 NADP+ + Hydrogen sulfide  (cytosol)
   Genes: ECs3618 and ECs3619

11. phosphoadenylyl-sulfate reductase (glutaredoxin), EC 1.8.4.8
   glutaredoxin (reduced) + 3'-Phosphoadenylyl sulfate -> 2 H+ + Adenosine 3',5'-bisphosphate + glutaredoxin (oxidized) + Sulfite  (cytosol)
   Genes: (ECs0929 and ECs3617) or (ECs1442 and ECs3617) or (ECs2363 and ECs3617) or (ECs3617 and ECs4488)

12. serine O-acetyltransferase, EC 2.3.1.30
   L-Serine + Acetyl-CoA <-> O-Acetyl-L-serine + CoA  (cytosol)
   Genes: ECs4485

Subsystem: Cysteine Metabolism